Generated by homology with MetaCyc database (JunGeng/Microbiota-D3): UDP-N-acetylmuramoyl-pentapeptide biosynthesis I (meso-diaminopimelate containing)
Organism: Streptococcus sp. C150
6 reactions and 7 genes.

1. glutamate racemase, EC 5.1.1.3
   L-glutamate <=> D-glutamate  (system)
   Genes: WP_008535826.1

2. UDP-N-acetylmuramoylalanine--D-glutamate ligase;UDP-N-acetylmuramoyl-L-alaninemdashD-glutamate ligase, EC 6.3.2.9
   ATP + UDP-N-acetyl-alpha-D-muramoyl-L-alanine + D-glutamate => ADP + H+ + phosphate + UDP-N-acetyl-alpha-D-muramoyl-L-alanyl-D-glutamate  (system)
   Genes: WP_008534275.1

3. D-alanine-D-alanine ligase;D-alaninemdashD-alanine ligase;D-alanine--D-alanine ligase;D-alanine:D-alanine ligase, EC 6.3.2.4
   ATP + 2 D-alanine => ADP + D-alanyl-D-alanine + H+ + phosphate  (system)
   Genes: WP_008535335.1

4. UDP-N-acetylglucosamine 1-carboxyvinyltransferase;UDP-N-acetylglucosamine enolpyruvyl transferase, EC 2.5.1.7
   phosphoenolpyruvate + UDP-N-acetyl-alpha-D-glucosamine => phosphate + UDP-N-acetyl-alpha-D-glucosamine-enolpyruvate  (system)
   Genes: WP_008534485.1 or WP_008535303.1

5. UDP-N-acetylenolpyruvylglucosamine reductase;UDP-N-acetylenolpyruvoylglucosamine reductase, EC 1.3.1.98
   NADPH + H+ + UDP-N-acetyl-alpha-D-glucosamine-enolpyruvate => NADP+ + UDP-N-acetyl-alpha-D-muramate  (system)
   Genes: WP_008535264.1

6. UDP-N-acetylmuramatemdashL-alanine ligase;UDP-N-acetylmuramate--L-alanine ligase;UDP-N-acetylmuramoyl--L-alanine ligase, EC 6.3.2.8
   ATP + L-alanine + UDP-N-acetyl-alpha-D-muramate => ADP + UDP-N-acetyl-alpha-D-muramoyl-L-alanine + H+ + phosphate  (system)
   Genes: WP_008535804.1

Genes: WP_008535826.1, WP_008535335.1, WP_008535264.1, WP_008534485.1, WP_008535303.1, WP_008534275.1, WP_008535804.1